A KEGG organism pathway
Organism: Actinobacillus suis H91-0380 (Prokaryotes > Bacteria > other Gammaproteobacteria > Actinobacillus)
Derived from the reference map by orthology, which does not show that the pathway is active here.

## Genes
ASU2_00355: DNA polymerase III subunit epsilon [K02342; EC 2.7.7.7]
dnaE (ASU2_05870): DNA polymerase III subunit alpha [K02337; EC 2.7.7.7]
ASU2_01365: DNA polymerase III subunits gamma and tau [K02343; EC 2.7.7.7]
ASU2_08285: DNA polymerase III subunit delta' [K02341; EC 2.7.7.7]
holA (ASU2_05015): DNA polymerase III subunit delta [K02340; EC 2.7.7.7]
ASU2_11130: DNA polymerase III subunit psi [K02344; EC 2.7.7.7]
ASU2_10495: DNA polymerase III subunit chi [K02339; EC 2.7.7.7]
ASU2_00010: DNA polymerase III subunit beta [K02338; EC 2.7.7.7]
ASU2_03515: replicative DNA helicase [K02314; EC 5.6.2.3]
dnaG (ASU2_10610): DNA primase [K02316; EC 2.7.7.101]
ASU2_04520: single-stranded DNA-binding protein [K03111]
rnhA (ASU2_02480): ribonuclease H [K03469; EC 3.1.26.4]
rnhB (ASU2_06480): ribonuclease HII [K03470; EC 3.1.26.4]
ASU2_04500: DNA polymerase I [K02335; EC 2.7.7.7]
ligA (ASU2_00205): NAD-dependent DNA ligase LigA [K01972; EC 6.5.1.2]

This pathway is DNA replication - Actinobacillus suis H91-0380.
KEGG pathway asi03030
Class: Genetic Information Processing > Replication and repair

A complex network of interacting proteins and enzymes is required for DNA replication. Generally, DNA replication follows a multistep enzymatic pathway. At the DNA replication fork, a DNA helicase (DnaB or MCM complex) precedes the DNA synthetic machinery and unwinds the duplex parental DNA in cooperation with the SSB or RPA. On the leading strand, replication occurs continuously in a 5 to 3 direction, whereas on the lagging strand, DNA replication occurs discontinuously by synthesis and joining of short Okazaki fragments. In prokaryotes, the leading strand replication apparatus consists of a DNA polymerase (pol III core), a sliding clamp (beta), and a clamp loader (gamma delta complex). The DNA primase (DnaG) is needed to form RNA primers. Normally, during replication of the lagging-strand DNA template, an RNA primer is removed either by an RNase H or by the 5 to 3 exonuclease activity of DNA pol I, and the DNA ligase joins the Okazaki fragments. In eukaryotes, three DNA polymerases (alpha, delta, and epsilon) have been identified. DNA primase forms a permanent complex with DNA polymerase alpha. PCNA and RFC function as a clamp and a clamp loader. FEN 1 and RNase H1 remove the RNA from the Okazaki fragments and DNA ligase I joins the DNA.
